One subsystem of AGORA 1.03 Campylobacter jejuni jejuni NCTC 11168, a genome-scale metabolic model of Campylobacter jejuni jejuni NCTC 11168: 168 reactions and 12 genes (part 1 of 2).

1. S-adenosylhomocysteine nucleosidase, EC 3.2.2.9
   S-Adenosyl-L-homocysteine + Water → Adenine + S-Ribosyl-L-homocysteine  (cytosol)

2. 14-methyl-hexa-decanoyl-ACP[acyl-carrier-protein] transferase
   14-methyl-hexa-decanoyl-ACP + Coenzyme A ⇌ acyl carrier protein + fa12coa,Anteiso-C17:0 CoA Anteisoheptadecanoyl-CoA  (cytosol)
   Genes: 192222.29.peg.111

3. 2-methylbutanoyl-CoA[acyl-carrier-protein] transferase
   2-methylbutanoyl-CoA(4-) + acyl carrier protein ⇌ 2-methylbutanoyl-ACP,2-methylbutyryl-ACP + Coenzyme A  (cytosol)
   Genes: 192222.29.peg.111

4. 12-methyl-tetra-decanoyl-ACP[acyl-carrier-protein] transferase
   12-methyl-tetra-decanoyl-ACP + Coenzyme A ⇌ acyl carrier protein + fa4coa,Anteiso-C15:0 CoA Anteisopentadecanoyl-CoA  (cytosol)
   Genes: 192222.29.peg.111

5. 2-methylpropionyl-CoA[acyl-carrier-protein] transferase
   acyl carrier protein + isobutyryl-CoA(4-) ⇌ 2-methylpropionyl-ACP,isobutyryl-ACP + Coenzyme A  (cytosol)
   Genes: 192222.29.peg.111

6. 14-methyl-pentadecanoyl-ACP[acyl-carrier-protein] transferase
   14-methyl-pentadecanoyl-ACP + Coenzyme A ⇌ acyl carrier protein + fa6coa,Iso-C16:0 CoA Isohexadecanoyl-CoA  (cytosol)
   Genes: 192222.29.peg.111

7. 15-methyl-hexa-decanoyl-ACP[acyl-carrier-protein] transferase
   15-methyl-hexa-decanoyl-ACP + Coenzyme A ⇌ acyl carrier protein + fa11coa, Iso-C17:0 CoA Isoheptadecanoyl-CoA  (cytosol)
   Genes: 192222.29.peg.111

8. 13-methyl-tetra-decanoyl-ACP[acyl-carrier-protein] transferase
   13-methyl-tetra-decanoyl-ACP + Coenzyme A ⇌ acyl carrier protein + fa3coa,Iso-C15:0 CoA Isopentadecanoyl-CoA  (cytosol)
   Genes: 192222.29.peg.111

9. 12-methyl-tridecanoyl-ACP[acyl-carrier-protein] transferase
   12-methyl-tridecanoyl-ACP + Coenzyme A ⇌ acyl carrier protein + fa1coa,Iso-C14:0 CoA Isotetradecanoyl-CoA  (cytosol)
   Genes: 192222.29.peg.111

10. 3-methylbutanoyl-CoA[acyl-carrier-protein] transferase
   acyl carrier protein + Isovaleryl-CoA ⇌ 3-methylbutanoyl-ACP,isovaleryl-ACP + Coenzyme A  (cytosol)
   Genes: 192222.29.peg.111

11. hexadecanoyl-ACP[acyl-carrier-protein] transferase
   Coenzyme A + Palmitoyl-ACP (n-C16:0ACP) ⇌ acyl carrier protein + Palmitoyl-CoA (n-C16:0CoA)  (cytosol)
   Genes: 192222.29.peg.111

12. stearyl-ACP[acyl-carrier-protein] transferase
   Coenzyme A + Octadecanoyl-ACP (n-C18:0ACP) ⇌ acyl carrier protein + Stearoyl-CoA (n-C18:0CoA)  (cytosol)
   Genes: 192222.29.peg.111

13. tetradecanoyl-ACP[acyl-carrier-protein] transferase
   Coenzyme A + Myristoyl-ACP (n-C14:0ACP) ⇌ acyl carrier protein + Tetradecanoyl-CoA (n-C14:0CoA)  (cytosol)
   Genes: 192222.29.peg.111

14. myristoyl-1-acylglycerol-3-phosphate O-acyltransferase
   1-tetradecanoyl-sn-glycerol 3-phosphate + Tetradecanoyl-CoA (n-C14:0CoA) → Coenzyme A + 1,2-ditetradecanoyl-sn-glycerol 3-phosphate  (cytosol)
   Genes: 192222.29.peg.504

15. CDP-diacylglycerol synthetase (n-C14:0), EC 2.7.7.41
   CTP + proton + 1,2-ditetradecanoyl-sn-glycerol 3-phosphate → CDP-1,2-ditetradecanoylglycerol + Diphosphate  (cytosol)
   Genes: 192222.29.peg.1318

16. Phosphatidylglycerol synthase (n-C14:0)
   CDP-1,2-ditetradecanoylglycerol + Glycerol 3-phosphate → CMP + proton + Phosphatidylglycerophosphate (ditetradecanoyl, n-C14:0)  (cytosol)
   Genes: 192222.29.peg.1040

17. phosphatidylglycerol phosphate phosphatase (n-C14:0)
   Water + Phosphatidylglycerophosphate (ditetradecanoyl, n-C14:0) → Phosphatidylglycerol (ditetradecanoyl, n-C14:0) + hydrogenphosphate  (cytosol)
   Genes: 192222.29.peg.1576

18. Phospholipase A1 (phosphatidylglycerol, n-C14:0)
   Water + Phosphatidylglycerol (ditetradecanoyl, n-C14:0) → 2-Acyl-sn-glycero-3-phosphoglycerol (n-C14:0) + proton + tetradecanoate (n-C14:0)  (cytosol)
   Genes: 192222.29.peg.1322

19. Phospholipase A2 (phosphatidylglycerol, n-C14:0)
   Water + Phosphatidylglycerol (ditetradecanoyl, n-C14:0) → 1-Acyl-sn-glycero-3-phosphoglycerol (n-C14:0) + proton + tetradecanoate (n-C14:0)  (cytosol)
   Genes: 192222.29.peg.1322

20. Phosphatidylserine syntase (n-C14:0)
   CDP-1,2-ditetradecanoylglycerol + L-serine → CMP + proton + phosphatidylserine (ditetradecanoyl, n-C14:0)  (cytosol)
   Genes: 192222.29.peg.1087

21. Phosphatidylserine decarboxylase (n-C14:0)
   proton + phosphatidylserine (ditetradecanoyl, n-C14:0) → carbon dioxide + phosphatidylethanolamine (ditetradecanoyl, n-C14:0)  (cytosol)
   Genes: 192222.29.peg.828

22. Phospholipase A1 (phosphatidylethanolamine, n-C14:0)
   Water + phosphatidylethanolamine (ditetradecanoyl, n-C14:0) → 2-Acyl-sn-glycero-3-phosphoethanolamine (n-C14:0) + proton + tetradecanoate (n-C14:0)  (cytosol)
   Genes: 192222.29.peg.1322

23. Phospholipase A2 (phosphatidylethanolamine, n-C14:0)
   Water + phosphatidylethanolamine (ditetradecanoyl, n-C14:0) → 1-Acyl-sn-glycero-3-phosphoethanolamine (n-C14:0) + proton + tetradecanoate (n-C14:0)  (cytosol)
   Genes: 192222.29.peg.1322

24. Phospholipase A1 (phosphatidate, n-C14:0)
   Water + 1,2-ditetradecanoyl-sn-glycerol 3-phosphate → 2-tetradecanoyl-sn-glycerol 3-phosphate + tetradecanoate (n-C14:0)  (cytosol)
   Genes: 192222.29.peg.1322

25. Phospholipase A2 (phosphatidate, n-C14:0)
   Water + 1,2-ditetradecanoyl-sn-glycerol 3-phosphate → 1-tetradecanoyl-sn-glycerol 3-phosphate + proton + tetradecanoate (n-C14:0)  (cytosol)
   Genes: 192222.29.peg.1322

26. 1-tetradecanoyl-sn-glycerol 3-phosphate O-acyltransferase (n-C14:0), EC 2.3.1.51
   1-tetradecanoyl-sn-glycerol 3-phosphate + Myristoyl-ACP (n-C14:0ACP) → acyl carrier protein + 1,2-ditetradecanoyl-sn-glycerol 3-phosphate  (cytosol)
   Genes: 192222.29.peg.504

27. stearoyl-1-acylglycerol-3-phosphate O-acyltransferase
   1-octadecanoyl-sn-glycerol 3-phosphate + Stearoyl-CoA (n-C18:0CoA) → Coenzyme A + 1,2-dioctadecanoyl-sn-glycerol 3-phosphate  (cytosol)
   Genes: 192222.29.peg.504

28. CDP-diacylglycerol synthetase (n-C18:0), EC 2.7.7.41
   CTP + proton + 1,2-dioctadecanoyl-sn-glycerol 3-phosphate → CDP-1,2-dioctadecanoylglycerol + Diphosphate  (cytosol)
   Genes: 192222.29.peg.1318

29. Phosphatidylglycerol synthase (n-C18:0), EC 2.7.8.5
   CDP-1,2-dioctadecanoylglycerol + Glycerol 3-phosphate → CMP + proton + Phosphatidylglycerophosphate (dioctadecanoyl, n-C18:0)  (cytosol)
   Genes: 192222.29.peg.1040

30. phosphatidylglycerol phosphate phosphatase (n-C18:0), EC 3.1.3.27
   Water + Phosphatidylglycerophosphate (dioctadecanoyl, n-C18:0) → Phosphatidylglycerol (dioctadecanoyl, n-C18:0) + hydrogenphosphate  (cytosol)
   Genes: 192222.29.peg.1576

31. stearoyl-cardiolipin synthase
   2 Phosphatidylglycerol (dioctadecanoyl, n-C18:0) ⇌ cardiolipin (tetraoctadecanoyl, n-C18:0) + Glycerol  (cytosol)

32. anteisoheptadecanoyl-cardiolipin synthase
   2 Phosphatidylglycerol (14-methyl-hexadecanoyl, anteiso-C17) ⇌ cardiolipin (14-methyl-hexadecanoyl, anteiso-C17) + Glycerol  (cytosol)

33. isoheptadecanoyl-cardiolipin synthase
   2 Phosphatidylglycerol (15-methyl-hexadecanoyl, iso-C17) ⇌ cardiolipin (15-methyl-hexadecanoyl, iso-C17) + Glycerol  (cytosol)

34. Glycerol Kinase, EC 2.7.1.30
   ATP + Glycerol → ADP + Glycerol 3-phosphate + proton  (cytosol)

35. glycerol-3-phosphate acyltransferase (C12:0), EC 2.3.1.15
   Dodecanoyl-ACP (n-C12:0ACP) + Glycerol 3-phosphate → 1-acyl-sn-glycerol 3-phosphate(2-) + acyl carrier protein  (cytosol)
   Genes: 192222.29.peg.346 and 192222.29.peg.318

36. 1-tetradecanoyl-sn-glycerol 3-phosphate O-acyltransferase (n-C12:0), EC 2.3.1.51
   1-acyl-sn-glycerol 3-phosphate(2-) + Dodecanoyl-ACP (n-C12:0ACP) → acyl carrier protein + 1,2-didodecanoyl-sn-glycerol 3-phosphate  (cytosol)
   Genes: 192222.29.peg.504

37. CDP-diacylglycerol synthetase (n-C12:0), EC 2.7.7.41
   CTP + proton + 1,2-didodecanoyl-sn-glycerol 3-phosphate → CDP-1,2-didodecanoylglycerol + Diphosphate  (cytosol)
   Genes: 192222.29.peg.1318

38. Phosphatidylglycerol synthase (n-C12:0), EC 2.7.8.5
   CDP-1,2-didodecanoylglycerol + Glycerol 3-phosphate → CMP + proton + Phosphatidylglycerophosphate (didodecanoyl, n-C12:0)  (cytosol)
   Genes: 192222.29.peg.1040

39. phosphatidylglycerol phosphate phosphatase (n-C14:0), EC 3.1.3.27
   Water + Phosphatidylglycerophosphate (didodecanoyl, n-C12:0) → Phosphatidylglycerol (didodecanoyl, n-C12:0) + hydrogenphosphate  (cytosol)
   Genes: 192222.29.peg.1576

40. Phospholipase A1 (phosphatidylglycerol, n-C12:0)
   Water + Phosphatidylglycerol (didodecanoyl, n-C12:0) → 2-Acyl-sn-glycero-3-phosphoglycerol (n-C12:0) + laurate + proton  (cytosol)
   Genes: 192222.29.peg.1322

41. Phospholipase A2 (phosphatidylglycerol, n-C12:0)
   Water + Phosphatidylglycerol (didodecanoyl, n-C12:0) → 1-Acyl-sn-glycero-3-phosphoglycerol (n-C12:0) + laurate + proton  (cytosol)
   Genes: 192222.29.peg.1322

42. Phosphatidylserine syntase (n-C12:0), EC 2.7.8.8
   CDP-1,2-didodecanoylglycerol + L-serine → CMP + proton + phosphatidylserine (didodecanoyl, n-C12:0)  (cytosol)
   Genes: 192222.29.peg.1087

43. Phosphatidylserine decarboxylase (n-C12:0), EC 4.1.1.65
   proton + phosphatidylserine (didodecanoyl, n-C12:0) → carbon dioxide + phosphatidylethanolamine (didodecanoyl, n-C12:0)  (cytosol)
   Genes: 192222.29.peg.828

44. Phospholipase A1 (phosphatidylethanolamine, n-C12:0)
   Water + phosphatidylethanolamine (didodecanoyl, n-C12:0) → 2-Acyl-sn-glycero-3-phosphoethanolamine (n-C12:0) + laurate + proton  (cytosol)
   Genes: 192222.29.peg.1322

45. Phospholipase A2 (phosphatidylethanolamine, n-C12:0)
   Water + phosphatidylethanolamine (didodecanoyl, n-C12:0) → 1-Acyl-sn-glycero-3-phosphoethanolamine (n-C12:0) + laurate + proton  (cytosol)
   Genes: 192222.29.peg.1322

46. Phospholipase A1 (phosphatidate, n-C12:0)
   Water + 1,2-didodecanoyl-sn-glycerol 3-phosphate → 2-dodecanoyl-sn-glycerol 3-phosphate + laurate  (cytosol)
   Genes: 192222.29.peg.1322

47. Phospholipase A2 (phosphatidate, n-C12:0)
   Water + 1,2-didodecanoyl-sn-glycerol 3-phosphate → 1-acyl-sn-glycerol 3-phosphate(2-) + laurate + proton  (cytosol)
   Genes: 192222.29.peg.1322

48. glycerol-3-phosphate acyltransferase (C14:0), EC 2.3.1.15
   Glycerol 3-phosphate + Myristoyl-ACP (n-C14:0ACP) → 1-tetradecanoyl-sn-glycerol 3-phosphate + acyl carrier protein  (cytosol)
   Genes: 192222.29.peg.346 and 192222.29.peg.318

49. glycerol-3-phosphate acyltransferase (C14:1), EC 2.3.1.15
   Glycerol 3-phosphate + cis-tetradec-7-enoyl-[acyl-carrier protein] (n-C14:1) → 1-tetradec-7-enoyl-sn-glycerol 3-phosphate + acyl carrier protein  (cytosol)
   Genes: 192222.29.peg.346 and 192222.29.peg.318

50. 1-tetradec-7-enoyl-sn-glycerol 3-phosphate O-acyltransferase (n-C14:1), EC 2.3.1.51
   1-tetradec-7-enoyl-sn-glycerol 3-phosphate + cis-tetradec-7-enoyl-[acyl-carrier protein] (n-C14:1) → acyl carrier protein + 1,2-ditetradec-7-enoyl-sn-glycerol 3-phosphate  (cytosol)
   Genes: 192222.29.peg.504

51. CDP-diacylglycerol synthetase (n-C14:1), EC 2.7.7.41
   CTP + proton + 1,2-ditetradec-7-enoyl-sn-glycerol 3-phosphate → CDP-1,2-ditetradec-7-enoylglycerol + Diphosphate  (cytosol)
   Genes: 192222.29.peg.1318

52. Phosphatidylglycerol synthase (n-C14:1)
   CDP-1,2-ditetradec-7-enoylglycerol + Glycerol 3-phosphate → CMP + proton + Phosphatidylglycerophosphate (ditetradec-7-enoyl, n-C14:1)  (cytosol)
   Genes: 192222.29.peg.1040

53. phosphatidylglycerol phosphate phosphatase (n-C14:1)
   Water + Phosphatidylglycerophosphate (ditetradec-7-enoyl, n-C14:1) → Phosphatidylglycerol (ditetradec-7-enoyl, n-C14:1) + hydrogenphosphate  (cytosol)
   Genes: 192222.29.peg.1576

54. Phospholipase A1 (phosphatidylglycerol, n-C14:1)
   Water + Phosphatidylglycerol (ditetradec-7-enoyl, n-C14:1) → 2-Acyl-sn-glycero-3-phosphoglycerol (n-C14:1) + proton + tetradecenoate (n-C14:1)  (cytosol)
   Genes: 192222.29.peg.1322

55. Phospholipase A2 (phosphatidylglycerol, n-C14:1)
   Water + Phosphatidylglycerol (ditetradec-7-enoyl, n-C14:1) → 1-Acyl-sn-glycero-3-phosphoglycerol (n-C14:1) + proton + tetradecenoate (n-C14:1)  (cytosol)
   Genes: 192222.29.peg.1322

56. Phosphatidylserine syntase (n-C14:1)
   CDP-1,2-ditetradec-7-enoylglycerol + L-serine → CMP + proton + phosphatidylserine (ditetradec-7-enoyl, n-C14:1)  (cytosol)
   Genes: 192222.29.peg.1087

57. Phosphatidylserine decarboxylase (n-C14:1)
   proton + phosphatidylserine (ditetradec-7-enoyl, n-C14:1) → carbon dioxide + phosphatidylethanolamine (ditetradec-7-enoyl, n-C14:1)  (cytosol)
   Genes: 192222.29.peg.828

58. Phospholipase A1 (phosphatidylethanolamine, n-C14:1)
   Water + phosphatidylethanolamine (ditetradec-7-enoyl, n-C14:1) → 2-Acyl-sn-glycero-3-phosphoethanolamine (n-C14:1) + proton + tetradecenoate (n-C14:1)  (cytosol)
   Genes: 192222.29.peg.1322

59. Phospholipase A2 (phosphatidylethanolamine, n-C14:1)
   Water + phosphatidylethanolamine (ditetradec-7-enoyl, n-C14:1) → 1-Acyl-sn-glycero-3-phosphoethanolamine (n-C14:1) + proton + tetradecenoate (n-C14:1)  (cytosol)
   Genes: 192222.29.peg.1322

60. Phospholipase A1 (phosphatidate, n-C14:1)
   Water + 1,2-ditetradec-7-enoyl-sn-glycerol 3-phosphate → 2-tetradec-7-enoyl-sn-glycerol 3-phosphate + tetradecenoate (n-C14:1)  (cytosol)
   Genes: 192222.29.peg.1322

61. Phospholipase A2 (phosphatidate, n-C14:1)
   Water + 1,2-ditetradec-7-enoyl-sn-glycerol 3-phosphate → 1-tetradec-7-enoyl-sn-glycerol 3-phosphate + proton + tetradecenoate (n-C14:1)  (cytosol)
   Genes: 192222.29.peg.1322

62. glycerol-3-phosphate acyltransferase (C16:0), EC 2.3.1.15
   Glycerol 3-phosphate + Palmitoyl-ACP (n-C16:0ACP) → 1-hexadecanoyl-sn-glycerol 3-phosphate + acyl carrier protein  (cytosol)
   Genes: 192222.29.peg.346 and 192222.29.peg.318

63. palmitoyl-1-acylglycerol-3-phosphate O-acyltransferase
   1-hexadecanoyl-sn-glycerol 3-phosphate + Palmitoyl-CoA (n-C16:0CoA) → Coenzyme A + 1,2-dihexadecanoyl-sn-glycerol 3-phosphate  (cytosol)
   Genes: 192222.29.peg.504

64. CDP-diacylglycerol synthetase (n-C16:0), EC 2.7.7.41
   CTP + proton + 1,2-dihexadecanoyl-sn-glycerol 3-phosphate → CDP-1,2-dihexadecanoylglycerol + Diphosphate  (cytosol)
   Genes: 192222.29.peg.1318

65. Phosphatidylglycerol synthase (n-C16:0), EC 2.7.8.5
   CDP-1,2-dihexadecanoylglycerol + Glycerol 3-phosphate → CMP + proton + Phosphatidylglycerophosphate (dihexadecanoyl, n-C16:0)  (cytosol)
   Genes: 192222.29.peg.1040

66. phosphatidylglycerol phosphate phosphatase (n-C16:0), EC 3.1.3.27
   Water + Phosphatidylglycerophosphate (dihexadecanoyl, n-C16:0) → Phosphatidylglycerol (dihexadecanoyl, n-C16:0) + hydrogenphosphate  (cytosol)
   Genes: 192222.29.peg.1576

67. Phospholipase A1 (phosphatidylglycerol, n-C16:0)
   Water + Phosphatidylglycerol (dihexadecanoyl, n-C16:0) → 2-Acyl-sn-glycero-3-phosphoglycerol (n-C16:0) + proton + Hexadecanoate (n-C16:0)  (cytosol)
   Genes: 192222.29.peg.1322

68. Phospholipase A2 (phosphatidylglycerol, n-C16:0)
   Water + Phosphatidylglycerol (dihexadecanoyl, n-C16:0) → 1-Acyl-sn-glycero-3-phosphoglycerol (n-C16:0) + proton + Hexadecanoate (n-C16:0)  (cytosol)
   Genes: 192222.29.peg.1322

69. Phosphatidylserine syntase (n-C16:0), EC 2.7.8.8
   CDP-1,2-dihexadecanoylglycerol + L-serine → CMP + proton + phosphatidylserine (dihexadecanoyl, n-C16:0)  (cytosol)
   Genes: 192222.29.peg.1087

70. Phosphatidylserine decarboxylase (n-C16:0), EC 4.1.1.65
   proton + phosphatidylserine (dihexadecanoyl, n-C16:0) → carbon dioxide + phosphatidylethanolamine (dihexadecanoyl, n-C16:0)  (cytosol)
   Genes: 192222.29.peg.828

71. Phospholipase A1 (phosphatidylethanolamine, n-C16:0), EC 3.1.1.32
   Water + phosphatidylethanolamine (dihexadecanoyl, n-C16:0) → 2-Acyl-sn-glycero-3-phosphoethanolamine (n-C16:0) + proton + Hexadecanoate (n-C16:0)  (cytosol)
   Genes: 192222.29.peg.1322

72. Phospholipase A2 (phosphatidylethanolamine, n-C16:0)
   Water + phosphatidylethanolamine (dihexadecanoyl, n-C16:0) → 1-Acyl-sn-glycero-3-phosphoethanolamine (n-C16:0) + proton + Hexadecanoate (n-C16:0)  (cytosol)
   Genes: 192222.29.peg.1322

73. Phospholipase A1 (phosphatidate, n-C16:0)
   Water + 1,2-dihexadecanoyl-sn-glycerol 3-phosphate → 2-hexadecanoyl-sn-glycerol 3-phosphate + Hexadecanoate (n-C16:0)  (cytosol)
   Genes: 192222.29.peg.1322

74. Phospholipase A2 (phosphatidate, n-C16:0)
   Water + 1,2-dihexadecanoyl-sn-glycerol 3-phosphate → 1-hexadecanoyl-sn-glycerol 3-phosphate + proton + Hexadecanoate (n-C16:0)  (cytosol)
   Genes: 192222.29.peg.1322

75. 1-hexadecanoyl-sn-glycerol 3-phosphate O-acyltransferase (n-C16:0), EC 2.3.1.51
   1-hexadecanoyl-sn-glycerol 3-phosphate + Palmitoyl-ACP (n-C16:0ACP) → acyl carrier protein + 1,2-dihexadecanoyl-sn-glycerol 3-phosphate  (cytosol)
   Genes: 192222.29.peg.504

76. glycerol-3-phosphate acyltransferase (C16:1), EC 2.3.1.15
   Glycerol 3-phosphate + cis-hexadec-9-enoyl-[acyl-carrier protein] (n-C16:1) → 1-hexadec-9-enoyl-sn-glycerol 3-phosphate + acyl carrier protein  (cytosol)
   Genes: 192222.29.peg.346 and 192222.29.peg.318

77. 1-hexadec-7-enoyl-sn-glycerol 3-phosphate O-acyltransferase (n-C16:1), EC 2.3.1.51
   1-hexadec-9-enoyl-sn-glycerol 3-phosphate + cis-hexadec-9-enoyl-[acyl-carrier protein] (n-C16:1) → acyl carrier protein + 1,2-dihexadec-9-enoyl-sn-glycerol 3-phosphate  (cytosol)
   Genes: 192222.29.peg.504

78. CDP-diacylglycerol synthetase (n-C16:1), EC 2.7.7.41
   CTP + proton + 1,2-dihexadec-9-enoyl-sn-glycerol 3-phosphate → CDP-1,2-dihexadec-9-enoylglycerol + Diphosphate  (cytosol)
   Genes: 192222.29.peg.1318

79. Phosphatidylglycerol synthase (n-C16:1), EC 2.7.8.5
   CDP-1,2-dihexadec-9-enoylglycerol + Glycerol 3-phosphate → CMP + proton + Phosphatidylglycerophosphate (dihexadec-9-enoyl, n-C16:1)  (cytosol)
   Genes: 192222.29.peg.1040

80. phosphatidylglycerol phosphate phosphatase (n-C16:1), EC 3.1.3.27
   Water + Phosphatidylglycerophosphate (dihexadec-9-enoyl, n-C16:1) → Phosphatidylglycerol (dihexadec-9-enoyl, n-C16:1) + hydrogenphosphate  (cytosol)
   Genes: 192222.29.peg.1576

81. Phospholipase A1 (phosphatidylglycerol, n-C16:1)
   Water + Phosphatidylglycerol (dihexadec-9-enoyl, n-C16:1) → 2-Acyl-sn-glycero-3-phosphoglycerol (n-C16:1) + proton + Hexadecenoate (n-C16:1)  (cytosol)
   Genes: 192222.29.peg.1322

82. Phospholipase A2 (phosphatidylglycerol, n-C16:1)
   Water + Phosphatidylglycerol (dihexadec-9-enoyl, n-C16:1) → 1-Acyl-sn-glycero-3-phosphoglycerol (n-C16:1) + proton + Hexadecenoate (n-C16:1)  (cytosol)
   Genes: 192222.29.peg.1322

83. Phosphatidylserine syntase (n-C16:1), EC 2.7.8.8
   CDP-1,2-dihexadec-9-enoylglycerol + L-serine → CMP + proton + phosphatidylserine (dihexadec-9-enoyl, n-C16:1)  (cytosol)
   Genes: 192222.29.peg.1087

84. Phosphatidylserine decarboxylase (n-C16:1), EC 4.1.1.65
   proton + phosphatidylserine (dihexadec-9-enoyl, n-C16:1) → carbon dioxide + phosphatidylethanolamine (dihexadec-9enoyl, n-C16:1)  (cytosol)
   Genes: 192222.29.peg.828

85. Phospholipase A1 (phosphatidylethanolamine, n-C16:1)
   Water + phosphatidylethanolamine (dihexadec-9enoyl, n-C16:1) → 2-Acyl-sn-glycero-3-phosphoethanolamine (n-C16:1) + proton + Hexadecenoate (n-C16:1)  (cytosol)
   Genes: 192222.29.peg.1322

86. Phospholipase A2 (phosphatidylethanolamine, n-C16:1)
   Water + phosphatidylethanolamine (dihexadec-9enoyl, n-C16:1) → 1-Acyl-sn-glycero-3-phosphoethanolamine (n-C16:1) + proton + Hexadecenoate (n-C16:1)  (cytosol)
   Genes: 192222.29.peg.1322

87. Phospholipase A1 (phosphatidate, n-C16:1)
   Water + 1,2-dihexadec-9-enoyl-sn-glycerol 3-phosphate → 2-hexadec-9-enoyl-sn-glycerol 3-phosphate + Hexadecenoate (n-C16:1)  (cytosol)
   Genes: 192222.29.peg.1322

88. Phospholipase A2 (phosphatidate, n-C16:1)
   Water + 1,2-dihexadec-9-enoyl-sn-glycerol 3-phosphate → 1-hexadec-9-enoyl-sn-glycerol 3-phosphate + proton + Hexadecenoate (n-C16:1)  (cytosol)
   Genes: 192222.29.peg.1322

89. glycerol-3-phosphate acyltransferase (C18:0), EC 2.3.1.15
   Glycerol 3-phosphate + Octadecanoyl-ACP (n-C18:0ACP) → 1-octadecanoyl-sn-glycerol 3-phosphate + acyl carrier protein  (cytosol)
   Genes: 192222.29.peg.346 and 192222.29.peg.318

90. 1-octadecanoyl-sn-glycerol 3-phosphate O-acyltransferase (n-C18:0), EC 2.3.1.51
   1-octadecanoyl-sn-glycerol 3-phosphate + Octadecanoyl-ACP (n-C18:0ACP) → acyl carrier protein + 1,2-dioctadecanoyl-sn-glycerol 3-phosphate  (cytosol)
   Genes: 192222.29.peg.504

91. Phospholipase A1 (phosphatidate, n-C18:0)
   Water + 1,2-dioctadecanoyl-sn-glycerol 3-phosphate → 2-octadecanoyl-sn-glycerol 3-phosphate + octadecanoate (n-C18:0)  (cytosol)
   Genes: 192222.29.peg.1322

Subsystem: Glycerophospholipid metabolism